tetrahydrofolate biosynthesis in an organism or community that the file does not name
Subsystem of 374_genome (pavan-kumar-s/community_modelling), a genome-scale metabolic model of an organism or community that the file does not name. It holds 6 reactions and 1 gene.

- NAD + Tetrahydrofolate <=> H+ + NADH + Dihydrofolate in the cytosol. 5,6,7,8-Tetrahydrofolate:NAD+ oxidoreductase (EC 1.5.1.3, 1.5.1.4), encoded by NODE_2_75941_75435.
- NADP + Tetrahydrofolate <=> H+ + NADPH + Dihydrofolate in the cytosol. 5,6,7,8-Tetrahydrofolate:NADP+ oxidoreductase (EC 1.5.1.3, 1.5.1.4), encoded by NODE_2_75941_75435.
- NAD + Dihydrofolate <=> H+ + NADH + Folate in the cytosol. Dihydrofolate:NAD+ oxidoreductase (EC 1.5.1.3, 1.5.1.4), encoded by NODE_2_75941_75435.
- H+ + NADPH + Folate => NADP + Dihydrofolate in the cytosol. Dihydrofolate:NADP+ oxidoreductase (EC 1.5.1.3, 1.5.1.4), encoded by NODE_2_75941_75435.
- 2 H+ + 2 NADPH + Folate => 2 NADP + Tetrahydrofolate in the cytosol. 5,6,7,8-tetrahydrofolate:NADP+ oxidoreductase (EC 1.5.1.3, 1.5.1.4), encoded by NODE_2_75941_75435.
- 2 H+ + 2 NADH + Folate => 2 NAD + Tetrahydrofolate in the cytosol. 5,6,7,8-Tetrahydrofolate:NAD+ oxidoreductase (EC 1.5.1.3, 1.5.1.4), encoded by NODE_2_75941_75435.